# Microbial metabolism in diverse environments - Fructobacillus americanaquae
KEGG pathway fru01120
Organism: Fructobacillus americanaquae (Prokaryotes > Bacteria > Bacilli > Fructobacillus)
Derived from the reference map by orthology, which does not show that the pathway is active here.
Class: Pathway map

[Pentose phosphate pathway, oxidative phase, glucose-6P => ribulose-5P (module M00006, complete in this genome)]
1) beta-D-Glucose 6-phosphate <=> D-Glucono-1,5-lactone 6-phosphate. beta-D-Glucose 6-phosphate + NADP+ <=> D-Glucono-1,5-lactone 6-phosphate + NADPH + H+ (R02736, EC 1.1.1.363, 1.1.1.49). Catalysed by glucose-6-phosphate 1-dehydrogenase: zwf (M3M36_03465). Alternatively: beta-D-Glucose 6-phosphate + NAD+ <=> D-Glucono-1,5-lactone 6-phosphate + NADH + H+ (R10907, EC 1.1.1.363). Catalysed by glucose-6-phosphate 1-dehydrogenase: zwf.
2) D-Glucono-1,5-lactone 6-phosphate <=> 6-Phospho-D-gluconate. D-Glucono-1,5-lactone 6-phosphate + H2O <=> 6-Phospho-D-gluconate (R02035, EC 3.1.1.31). Catalysed by 6-phosphogluconolactonase: M3M36_06495.
3) 6-Phospho-D-gluconate <=> D-Ribulose 5-phosphate. 6-Phospho-D-gluconate + NADP+ <=> D-Ribulose 5-phosphate + CO2 + NADPH + H+ (R01528, EC 1.1.1.44). Catalysed by 6-phosphogluconate dehydrogenase: gnd (M3M36_05810). Alternatively: 6-Phospho-D-gluconate + NAD+ <=> D-Ribulose 5-phosphate + CO2 + NADH + H+ (R10221, EC 1.1.1.343). Catalysed by 6-phosphogluconate dehydrogenase: gnd.

[Phosphate acetyltransferase-acetate kinase pathway, acetyl-CoA => acetate (module M00579, complete in this genome)]
1) Acetyl-CoA <=> Acetyl phosphate. Acetyl-CoA + Orthophosphate <=> CoA + Acetyl phosphate (R00230, EC 2.3.1.8). Catalysed by phosphate acetyltransferase: pta (M3M36_01710).
2) Acetyl phosphate <=> Acetate. ATP + Acetate <=> ADP + Acetyl phosphate (R00315, EC 2.7.2.1). Catalysed by acetate kinase: M3M36_05580.

[Pentose phosphate pathway (Pentose phosphate cycle) (module M00004, partly present)]
1) beta-D-Glucose 6-phosphate <=> D-Glucono-1,5-lactone 6-phosphate. Reaction R02736 (zwf), as in step 1 of module M00006. Alternatively: Reaction R10907 (zwf), as in step 1 of module M00006.
2) D-Glucono-1,5-lactone 6-phosphate <=> 6-Phospho-D-gluconate. Reaction R02035 (M3M36_06495), as in step 2 of module M00006.
3) 6-Phospho-D-gluconate <=> D-Ribulose 5-phosphate. Reaction R01528 (gnd), as in step 3 of module M00006. Alternatively: Reaction R10221 (gnd), as in step 3 of module M00006.
4) D-Ribulose 5-phosphate <=> D-Xylulose 5-phosphate (R01529, EC 5.1.3.1). Catalysed by ribulose-phosphate 3-epimerase: rpe (M3M36_01870).
5) From the product of step 3: D-Ribulose 5-phosphate <=> D-Ribose 5-phosphate. D-Ribose 5-phosphate <=> D-Ribulose 5-phosphate (R01056, EC 5.3.1.6). Catalysed by ribose 5-phosphate isomerase A: rpiA (M3M36_03535).
6) D-Ribose 5-phosphate + D-Xylulose 5-phosphate <=> Sedoheptulose 7-phosphate + D-Glyceraldehyde 3-phosphate. Reaction R01641. No gene is listed for this step.
7) Sedoheptulose 7-phosphate + D-Glyceraldehyde 3-phosphate <=> D-Erythrose 4-phosphate + D-Fructose 6-phosphate. Reaction R08575. No gene is listed for this step.
8) D-Erythrose 4-phosphate + D-Xylulose 5-phosphate <=> D-Fructose 6-phosphate + D-Glyceraldehyde 3-phosphate. Reaction R01067. No gene is listed for this step.
9) D-Fructose 6-phosphate <=> alpha-D-Glucose 6-phosphate. alpha-D-Glucose 6-phosphate <=> D-Fructose 6-phosphate (R13199, EC 5.3.1.9). Catalysed by glucose-6-phosphate isomerase: M3M36_05270.
10) alpha-D-Glucose 6-phosphate <=> beta-D-Glucose 6-phosphate (R02739, EC 5.3.1.9). Catalysed by glucose-6-phosphate isomerase: M3M36_05270.

[Further reactions]
Acetyl-CoA <=> Malonyl-CoA. ATP + Acetyl-CoA + HCO3- <=> ADP + Orthophosphate + Malonyl-CoA (R00742, EC 6.4.1.2). Catalysed by acetyl-CoA carboxylase, biotin carboxylase subunit: M3M36_04665; acetyl-CoA carboxylase carboxyl transferase subunit alpha: M3M36_04675; acetyl-CoA carboxylase carboxyl transferase subunit beta: accD (M3M36_04670); acetyl-CoA carboxylase biotin carboxyl carrier protein: accB (M3M36_04655).
Phosphoenolpyruvate <=> Oxaloacetate. Orthophosphate + Oxaloacetate <=> H2O + Phosphoenolpyruvate + CO2 (R00345, EC 4.1.1.31). Catalysed by phosphoenolpyruvate carboxylase: ppcA (M3M36_05925).
3-Phospho-D-glycerate <=> 3-Phospho-D-glyceroyl phosphate. ATP + 3-Phospho-D-glycerate <=> ADP + 3-Phospho-D-glyceroyl phosphate (R01512, EC 2.7.2.3). Catalysed by phosphoglycerate kinase: M3M36_04010.
3-Phospho-D-glyceroyl phosphate <=> D-Glyceraldehyde 3-phosphate. D-Glyceraldehyde 3-phosphate + Orthophosphate + NAD+ <=> 3-Phospho-D-glyceroyl phosphate + NADH + H+ (R01061, EC 1.2.1.12). Catalysed by glyceraldehyde 3-phosphate dehydrogenase (phosphorylating): gap (M3M36_04605).
D-Glyceraldehyde 3-phosphate <=> Glycerone phosphate (R01015, EC 5.3.1.1). Catalysed by triosephosphate isomerase (TIM): tpiA (M3M36_05080).
Glycine <=> L-Serine. 5,10-Methylenetetrahydrofolate + Glycine + H2O <=> Tetrahydrofolate + L-Serine (R00945, EC 2.1.2.1). Catalysed by glycine hydroxymethyltransferase: M3M36_00475.
2-Phospho-D-glycerate <=> Phosphoenolpyruvate. 2-Phospho-D-glycerate <=> Phosphoenolpyruvate + H2O (R00658, EC 4.2.1.11). Catalysed by enolase 1/2/3: eno (M3M36_05085).
Formate + Tetrahydrofolate <=> 10-Formyltetrahydrofolate. Tetrahydrofolate + Formate + ATP <=> ADP + Orthophosphate + 10-Formyltetrahydrofolate (R00943, EC 6.3.4.3). Catalysed by formate--tetrahydrofolate ligase: M3M36_03625.
10-Formyltetrahydrofolate <=> 5,10-Methenyltetrahydrofolate. 5,10-Methenyltetrahydrofolate + H2O <=> 10-Formyltetrahydrofolate + H+ (R01655, EC 3.5.4.9). Catalysed by methylenetetrahydrofolate dehydrogenase (NADP+) / methenyltetrahydrofolate cyclohydrolase: M3M36_05535.
5,10-Methenyltetrahydrofolate <=> 5,10-Methylenetetrahydrofolate. 5,10-Methylenetetrahydrofolate + NADP+ <=> 5,10-Methenyltetrahydrofolate + NADPH (R01220, EC 1.5.1.5). Catalysed by methylenetetrahydrofolate dehydrogenase (NADP+) / methenyltetrahydrofolate cyclohydrolase: M3M36_05535.
L-Aspartate <=> 4-Phospho-L-aspartate. ATP + L-Aspartate <=> ADP + 4-Phospho-L-aspartate (R00480, EC 2.7.2.4). Catalysed by aspartate kinase: M3M36_00175.
4-Phospho-L-aspartate <=> L-Aspartate 4-semialdehyde. L-Aspartate 4-semialdehyde + Orthophosphate + NADP+ <=> 4-Phospho-L-aspartate + NADPH + H+ (R02291, EC 1.2.1.11). Catalysed by aspartate-semialdehyde dehydrogenase: M3M36_00195.
Pyruvate <=> Phosphoenolpyruvate. ATP + Pyruvate <=> ADP + Phosphoenolpyruvate (R00200, EC 2.7.1.40). Catalysed by pyruvate kinase: pyk (M3M36_00440).
3-Phospho-D-glycerate <=> 3-Phosphonooxypyruvate. 3-Phospho-D-glycerate + NAD+ <=> 3-Phosphonooxypyruvate + NADH + H+ (R01513, EC 1.1.1.95). Catalysed by D-3-phosphoglycerate dehydrogenase / 2-oxoglutarate reductase: M3M36_01660, M3M36_02495.
D-Fructose 6-phosphate <=> D-Erythrose 4-phosphate. D-Fructose 6-phosphate + Orthophosphate <=> Acetyl phosphate + D-Erythrose 4-phosphate + H2O (R00761, EC 4.1.2.22). Catalysed by xylulose-5-phosphate/fructose-6-phosphate phosphoketolase: M3M36_03410.
D-Ribose 5-phosphate <=> 5-Phospho-alpha-D-ribose 1-diphosphate. ATP + D-Ribose 5-phosphate <=> AMP + 5-Phospho-alpha-D-ribose 1-diphosphate (R01049, EC 2.7.6.1). Catalysed by ribose-phosphate pyrophosphokinase: M3M36_01550, M3M36_03400.
L-Serine <=> O-Acetyl-L-serine. L-Serine + Acetyl-CoA <=> O-Acetyl-L-serine + CoA (R00586, EC 2.3.1.30). Catalysed by serine O-acetyltransferase: M3M36_00555.
L-Serine <=> 5,10-Methylenetetrahydromethanopterin. L-Serine + 5,6,7,8-Tetrahydromethanopterin <=> 5,10-Methylenetetrahydromethanopterin + Glycine + H2O (R09099, EC 2.1.2.1). Catalysed by glycine hydroxymethyltransferase: M3M36_00475.
2-Phospho-D-glycerate <=> 3-Phospho-D-glycerate (R01518, EC 5.4.2.11). Catalysed by 2,3-bisphosphoglycerate-dependent phosphoglycerate mutase: M3M36_00505, gpmA (M3M36_04040).
alpha-D-Glucose 6-phosphate <=> beta-D-Fructose 6-phosphate (R02740, EC 5.3.1.9). Catalysed by glucose-6-phosphate isomerase: M3M36_05270.
D-Gluconic acid <=> 6-Phospho-D-gluconate. ATP + D-Gluconic acid <=> ADP + 6-Phospho-D-gluconate (R01737, EC 2.7.1.12). Catalysed by gluconokinase: gntK (M3M36_05815).
L-Aspartate 4-semialdehyde <=> (2S,4S)-4-Hydroxy-2,3,4,5-tetrahydrodipicolinate. L-Aspartate 4-semialdehyde + Pyruvate <=> (2S,4S)-4-Hydroxy-2,3,4,5-tetrahydrodipicolinate + H2O (R10147, EC 4.3.3.7). Catalysed by 4-hydroxy-tetrahydrodipicolinate synthase: dapA (M3M36_01405).
2-Oxohept-3-enedioate <=> 2,4-Dihydroxyhept-2-enedioate. 2-Oxohept-3-enedioate + H2O <=> 2,4-Dihydroxyhept-2-enedioate (R04132, EC 4.2.1.-). Catalysed by 2-oxo-hept-3-ene-1,7-dioate hydratase: M3M36_00515.
Ammonia <=> L-Glutamine. ATP + L-Glutamate + Ammonia <=> ADP + Orthophosphate + L-Glutamine (R00253, EC 6.3.1.2). Catalysed by glutamine synthetase: glnA (M3M36_06620).
3'-Phosphoadenylyl sulfate <=> Adenylyl sulfate. 3'-Phosphoadenylyl sulfate + H2O <=> Adenylyl sulfate + Orthophosphate (R00508, EC 3.1.3.7). Catalysed by bifunctional oligoribonuclease and PAP phosphatase NrnA: M3M36_02060.
O-Succinyl-L-homoserine + Hydrogen sulfide <=> L-Homocysteine + Succinate (R01288, EC 2.5.1.48). Catalysed by cystathionine gamma-synthase: M3M36_02605.
D-Glucose 1-phosphate <=> UDP-glucose. UTP + D-Glucose 1-phosphate <=> Diphosphate + UDP-glucose (R00289, EC 2.7.7.9). Catalysed by UTP--glucose-1-phosphate uridylyltransferase: galU (M3M36_02105).
(R)-Lactate <=> Pyruvate. (R)-Lactate + NAD+ <=> Pyruvate + NADH + H+ (R00704, EC 1.1.1.28). Catalysed by D-lactate dehydrogenase: M3M36_02415, M3M36_02420.
beta-D-Glucose <=> D-Glucono-1,5-lactone. beta-D-Glucose + NAD+ <=> D-Glucono-1,5-lactone + NADH + H+ (R01520, EC 1.1.1.47). Catalysed by glucose 1-dehydrogenase: M3M36_00365.
beta-D-Glucose <=> D-Glucono-1,5-lactone. beta-D-Glucose + NADP+ <=> D-Glucono-1,5-lactone + NADPH + H+ (R01521, EC 1.1.1.47). Catalysed by glucose 1-dehydrogenase: M3M36_00365.
beta-D-Glucose <=> beta-D-Glucose 6-phosphate. ATP + beta-D-Glucose <=> ADP + beta-D-Glucose 6-phosphate (R01600, EC 2.7.1.2). Catalysed by glucokinase: M3M36_06150.
alpha-D-Glucose <=> alpha-D-Glucose 6-phosphate. ATP + alpha-D-Glucose <=> ADP + alpha-D-Glucose 6-phosphate (R01786, EC 2.7.1.2). Catalysed by glucokinase: M3M36_06150.
D-Glucose 1-phosphate <=> alpha-D-Glucose 6-phosphate (R00959, EC 5.4.2.2). Catalysed by phosphoglucomutase: M3M36_02075.
L-Homoserine <=> O-Phospho-L-homoserine. ATP + L-Homoserine <=> ADP + O-Phospho-L-homoserine (R01771, EC 2.7.1.39). Catalysed by homoserine kinase: thrB (M3M36_00180).
O-Phospho-L-homoserine <=> L-Threonine. O-Phospho-L-homoserine + H2O <=> L-Threonine + Orthophosphate (R01466, EC 4.2.3.1). Catalysed by threonine synthase: thrC (M3M36_00190).
L-Homoserine <=> L-Aspartate 4-semialdehyde. L-Homoserine + NAD+ <=> L-Aspartate 4-semialdehyde + NADH + H+ (R01773, EC 1.1.1.3). Catalysed by homoserine dehydrogenase: M3M36_00185.
L-Homoserine <=> L-Aspartate 4-semialdehyde. L-Homoserine + NADP+ <=> L-Aspartate 4-semialdehyde + NADPH + H+ (R01775, EC 1.1.1.3). Catalysed by homoserine dehydrogenase: M3M36_00185.
L-Homoserine <=> O-Succinyl-L-homoserine. Succinyl-CoA + L-Homoserine <=> CoA + O-Succinyl-L-homoserine (R01777, EC 2.3.1.46). Catalysed by homoserine O-succinyltransferase/O-acetyltransferase: M3M36_02615.
(S)-Lactate <=> Pyruvate. (S)-Lactate + NAD+ <=> Pyruvate + NADH + H+ (R00703, EC 1.1.1.27). Catalysed by L-lactate dehydrogenase: M3M36_04455.
(S)-Lactate <=> (S)-Malate. (S)-Malate <=> (S)-Lactate + CO2 (R11074, EC 4.1.1.101). Catalysed by malolactic enzyme: M3M36_03550.
meso-2,6-Diaminoheptanedioate <=> L-Lysine. meso-2,6-Diaminoheptanedioate <=> L-Lysine + CO2 (R00451, EC 4.1.1.20). Catalysed by diaminopimelate decarboxylase: lysA (M3M36_01420).
2-Carboxy-2,5-dihydro-5-oxofuran-2-acetate <=> 2-Oxo-2,3-dihydrofuran-5-acetate. 2-Carboxy-2,5-dihydro-5-oxofuran-2-acetate <=> 2-Oxo-2,3-dihydrofuran-5-acetate + CO2 (R03470, EC 4.1.1.44). Catalysed by 4-carboxymuconolactone decarboxylase: M3M36_04345.
O-Phospho-L-serine <=> 3-Phosphonooxypyruvate. O-Phospho-L-serine + 2-Oxoglutarate <=> 3-Phosphonooxypyruvate + L-Glutamate (R04173, EC 2.6.1.52). Catalysed by phosphoserine aminotransferase: serC (M3M36_01665).
2,3,4,5-Tetrahydrodipicolinate <=> (2S,4S)-4-Hydroxy-2,3,4,5-tetrahydrodipicolinate. 2,3,4,5-Tetrahydrodipicolinate + NAD+ + H2O <=> (2S,4S)-4-Hydroxy-2,3,4,5-tetrahydrodipicolinate + NADH + H+ (R04198, EC 1.17.1.8). Catalysed by 4-hydroxy-tetrahydrodipicolinate reductase: dapB (M3M36_01400).
2,3,4,5-Tetrahydrodipicolinate <=> (2S,4S)-4-Hydroxy-2,3,4,5-tetrahydrodipicolinate. 2,3,4,5-Tetrahydrodipicolinate + NADP+ + H2O <=> (2S,4S)-4-Hydroxy-2,3,4,5-tetrahydrodipicolinate + NADPH + H+ (R04199, EC 1.17.1.8). Catalysed by 4-hydroxy-tetrahydrodipicolinate reductase: dapB.
N-Succinyl-LL-2,6-diaminoheptanedioate <=> N-Succinyl-2-L-amino-6-oxoheptanedioate. N-Succinyl-LL-2,6-diaminoheptanedioate + 2-Oxoglutarate <=> N-Succinyl-2-L-amino-6-oxoheptanedioate + L-Glutamate (R04475, EC 2.6.1.17). Catalysed by acetylornithine/N-succinyldiaminopimelate aminotransferase: M3M36_02860.

[Modules complete in this genome]
Pentose phosphate pathway, oxidative phase, glucose-6P => ribulose-5P (M00006)
Phosphate acetyltransferase-acetate kinase pathway, acetyl-CoA => acetate (M00579)
